reductive glycine pathway of autotrophic CO2 fixation in an organism or community that the file does not name
Subsystem of AOryzifermentans (Anna-cell/mimeco), a genome-scale metabolic model of an organism or community that the file does not name. It holds 7 reactions and 5 genes.

- ATP + CoA + Acetate -> PPi + H+ + AMP + Acetyl-CoA in the cytosol. Acetate:CoA ligase (AMP-forming) (EC 6.2.1.1), encoded by WP_089178557.1 or WP_089178721.1 or WP_089179623.1. KEGG R00235; MetaNetX MNXR95413.
- H+ + CO2 + Acetyl-CoA + 2 Reducedferredoxin <-> Pyruvate + CoA + 2 Oxidizedferredoxin in the cytosol. pyruvate ferredoxin oxidoreductase (EC 1.2.7.1), no gene assigned.
- ATP + Acetate <-> ADP + Acetylphosphate in the cytosol. ATP:acetate phosphotransferase (EC 2.7.2.15, 2.7.2.1), encoded by WP_089179116.1. KEGG R00315; MetaNetX MNXR95269.
- ATP + Acetate -> PPi + Acetyl adenylate in the cytosol. ATP:acetate adenylyltransferase (EC 6.2.1.1), encoded by WP_089178557.1 or WP_089178721.1 or WP_089179623.1. KEGG R00316; MetaNetX MNXR105307.
- CoA + Acetyl adenylate -> H+ + AMP + Acetyl-CoA in the cytosol. acetyl adenylate:CoA acetyltransferase (EC 6.2.1.1), encoded by WP_089178557.1 or WP_089178721.1 or WP_089179623.1. KEGG R00236; MetaNetX MNXR105304.
- NADP + 5-10-Methylenetetrahydrofolate <-> NADPH + 5-10-Methenyltetrahydrofolate in the cytosol. 5,10-methylenetetrahydrofolate:NADP+ oxidoreductase (EC 1.5.1.5), encoded by WP_089178429.1. KEGG R01220; MetaNetX MNXR101749.
- H2O + 5-10-Methenyltetrahydrofolate <-> H+ + 10-Formyltetrahydrofolate in the cytosol. 5,10-Methenyltetrahydrofolate 5-hydrolase(decyclizing) (EC 3.5.4.9), encoded by WP_089178429.1. KEGG R01655; MetaNetX MNXR101748.